Aminobenzoate degradation in Corynebacterium striatum
Subsystem of 43770.575 (emmamglass/PATHGENN), a genome-scale metabolic model of Corynebacterium striatum. It holds 3 reactions and 6 genes.
The model file names no subsystems; reactions are grouped by the subsystem or pathway that their identifiers have in BiGG, VMH, KEGG or MetaCyc, so a group may be only a fragment of its pathway.
Identifiers like lagg:B0E33_10030 are KEGG genes, often of other species, which seem to stand in for this genome's matching genes.

1. Acylamide aminohydrolase (rxn03869_c), EC 3.5.1.4
   Benzamide + H2O -> Benzoate + NH3  (cytosol)
   Genes: lagg:B0E33_10030 or vei:Veis_0353 or mvq:MYVA_1393 or cstr:CBE89_02000

2. Benzoyl phosphate phosphohydrolase (rxn01034_c), EC 3.6.1.7
   Benzoyl phosphate + H2O -> Phosphate + H+ + Benzoate  (cytosol)
   Genes: cstr:CBE89_05420

3. phenol,NADPH:oxogen oxidoreductase (2-hydroxylating) (rxn00586_c), EC 1.14.13.7
   Phenol + NADPH + O2 + H+ -> Catechol + H2O + NADP  (cytosol)
   Genes: cstr:CBE89_01295